Urea cycle in Bacteroides nov ERR2221375
Subsystem of AGORA2 Bacteroides nov ERR2221375, a genome-scale metabolic model of Bacteroides nov ERR2221375, version 2.01. It holds 3 reactions and 2 genes.

1. Acetylornithine deacetylase, reversible (ACODAr), EC 3.5.1.14, 3.5.1.16
   N(2)-acetyl-L-ornithine + H2O <=> Acetate + Ornithine  (cytosol)
   Genes: ERR2221375.contigs.RAST.CDS.3628
   MetaNetX MNXR30607

2. N-acetyl-g-glutamyl-phosphate reductase (AGPR), EC 1.2.1.38
   2-acetamido-5-oxopentanoate + NADP+ + phosphate <=> N-acetyl-L-gamma-glutamyl phosphate(3-) + H+ + NADPH  (cytosol)
   Genes: ERR2221375.contigs.RAST.CDS.346
   MetaNetX MNXR571

3. L-Glutamate 5-Semialdehyde Dehydratase (Spontaneous) (G5SADs)
   L-Glutamate 5-semialdehyde => 1-Pyrroline-5-carboxylate + H2O + H+  (cytosol)
   Rhea 28237; KEGG R03314; MetaNetX MNXR99897

Genes: ERR2221375.contigs.RAST.CDS.3628, ERR2221375.contigs.RAST.CDS.346